887929.3 (emmamglass/ProbioticsAndWomensHealth): Benzoate degradation
Organism: Pseudoramibacter alactolyticus ATCC 23263
5 reactions and 5 genes.
The model file names no subsystems; reactions are grouped by the subsystem or pathway that their identifiers have in BiGG, VMH, KEGG or MetaCyc, so a group may be only a fragment of its pathway.
Identifiers like hhb:Hhub_3356 are KEGG genes, often of other species, which seem to stand in for this genome's matching genes.

reaction | equation | compartment | EC | gene rule | PMID
rxn03866_c: dicarboxylate 3oxoacyl-coa thiolase (c7:0) | 3-Ketopimelyl-CoA + CoA ⇌ Glutaryl-CoA + Acetyl-CoA | cytosol | 2.3.1.- | hhb:Hhub_3356 | -
rxn03897_c: benzoate 1,2-dioxygenase | NADH + O2 + H+ + Benzoate → cis-1,2-dihydroxybenzoate + NAD | cytosol | 1.14.12.10 | bcoh:BC6307_06760 | -
rxn03898_c: rxn03898 | NADPH + O2 + H+ + Benzoate → NADP + cis-1,2-dihydroxybenzoate | cytosol | 1.14.12.10 | bcoh:BC6307_06760 | -
rxn34632_c: (S)-3-Hydroxybutanoyl-CoA:NADP+ oxidoreductase | NADPH + H+ + Acetoacetyl-CoA ⇌ NADP + (S)-3-Hydroxybutyryl-CoA | cytosol | 1.1.1.157 | emt:CPZ25_015205 | -
rxn02483_c: 4-Carboxymuconolactone carboxy-lyase | 4-Carboxymuconolactone + H+ → 3-oxoadipate-enol-lactone + CO2 | cytosol | 4.1.1.44 | bvs:BARVI_10245 or vbc:C5Q97_18630 | -

Genes: hhb:Hhub_3356, bcoh:BC6307_06760, emt:CPZ25_015205, bvs:BARVI_10245, vbc:C5Q97_18630